Lactobacillus fermentum strain NCC2970 (Tjmoutinho/Lactobacillus), a genome-scale metabolic model of Limosilactobacillus fermentum: subsystems with one or two reactions
The model file names no subsystems; reactions are grouped by the subsystem or pathway that their identifiers have in BiGG, VMH, KEGG or MetaCyc, so a group may be only a fragment of its pathway.

1. (S)-3-Hydroxybutanoyl-CoA:NADP+ oxidoreductase, EC 1.1.1.157
   NADP + (S)-3-Hydroxybutyryl-CoA ⇌ NADPH + H+ + Acetoacetyl-CoA  (cytosol)
   Genes: 1613__SBML_DOTpSBML_DOT__peg_._20 or 1613__SBML_DOTpSBML_DOT__peg_._20
2. 4-Carboxymuconolactone carboxy-lyase, EC 4.1.1.44
   H+ + 4-Carboxymuconolactone → CO2 + 3-oxoadipate-enol-lactone  (cytosol)
   Genes: 1613__SBML_DOTpSBML_DOT__peg_._164
Subsystem: Benzoate degradation

1. trans-2-Methyl-5-isopropylhexa-2,5-dienal dehydrogenase, EC 1.2.1.-
   H2O + NAD + trans-2-Methyl-5-isopropylhexa-2,5-dienal ⇌ NADH + 2 H+ + trans-2-Methyl-5-isopropylhexa-2,5-dienoic acid  (cytosol)
   Genes: 1613__SBML_DOTpSBML_DOT__peg_._1819
2. cis-2-Methyl-5-isopropylhexa-2,5-dienal dehydrogenase, EC 1.2.1.-
   H2O + NAD + cis-2-Methyl-5-isopropylhexa-2,5-dienal ⇌ NADH + 2 H+ + cis-2-Methyl-5-isopropylhexa-2,5-dienoic acid  (cytosol)
   Genes: 1613__SBML_DOTpSBML_DOT__peg_._1819
Subsystem: Limonene and pinene degradation

1. S-ribosylhomocysteine lyase, EC 4.4.1.21
   S-Ribosylhomocysteine → Homocysteine + 4-5-dihydroxy-2-3-pentanedione  (cytosol)
   Genes: 1613__SBML_DOTpSBML_DOT__peg_._654
Subsystem: S-adenosyl-L-methionine cycle I

1. Guanosine aminohydrolase, EC 3.5.4.15
   H2O + H+ + Guanosine ⇌ NH3 + Xanthosine  (cytosol)
   Genes: 1613__SBML_DOTpSBML_DOT__peg_._1696
Subsystem: superpathway of purines degradation in plants

1. Spermidine:putrescine 4-aminobutyltransferase (propane-1,3-diamine-forming), EC 2.5.1.44, 2.5.1.45
   Putrescine + Spermidine ⇌ 1,3-Propanediamine + Homospermidine  (cytosol)
   Genes: 1613__SBML_DOTpSBML_DOT__peg_._1769
Subsystem: homospermidine biosynthesis

1. diphosphate phosphohydrolase, EC 3.6.1.1
   H2O + PPi → 2 Phosphate + H+  (cytosol)
   Genes: 1613__SBML_DOTpSBML_DOT__peg_._1865
Subsystem: (aminomethyl)phosphonate degradation

1. phosphoenolpyruvate:D-arabinose-5-phosphate C-(1-carboxyvinyl)transferase (phosphate-hydrolysing, 2-carboxy-2-oxoethyl-forming), EC 2.5.1.55, 4.1.2.16
   H2O + Phosphoenolpyruvate + D-Arabinose5-phosphate → Phosphate + 3-Deoxy-D-manno-octulosonate8-phosphate  (cytosol)
   Genes: 1613__SBML_DOTpSBML_DOT__peg_._294
2. CTP:3-deoxy-D-manno-octulosonate cytidylyltransferase, EC 2.7.7.38
   CTP + KDO → PPi + H+ + CMP-KDO  (cytosol)
   Genes: 1613__SBML_DOTpSBML_DOT__peg_._1636
Subsystem: Lipopolysaccharide biosynthesis

1. Putrescine:putrescine 4-aminobutyltransferase (ammonia-forming), EC 2.5.1.44
   2 Putrescine ⇌ NH3 + Homospermidine  (cytosol)
   Genes: 1613__SBML_DOTpSBML_DOT__peg_._1769
Subsystem: Tropane, piperidine and pyridine alkaloid biosynthesis

1. CTP:ethanolamine-phosphate cytidylyltransferase, EC 2.7.7.14
   CTP + Ciliatine ⇌ PPi + H+ + CMPciliatine  (cytosol)
   Genes: 1613__SBML_DOTpSBML_DOT__peg_._336
Subsystem: Phosphonate and phosphinate metabolism

1. galactarate hydro-lyase (5-dehydro-4-deoxy-D-glucarate-forming), EC 4.2.1.42
   D-Mucic acid → H2O + 5-Dehydro-4-deoxy-D-glucarate  (cytosol)
   Genes: 1613__SBML_DOTpSBML_DOT__peg_._1038 or 1613__SBML_DOTpSBML_DOT__peg_._444
2. rxn07493, EC 2.7.7.-, 2.7.7.69
   Phosphate + H+ + GDP-L-galactose ⇌ GDP + L-Galactose 1-phosphate  (cytosol)
   Genes: 1613__SBML_DOTpSBML_DOT__peg_._1844
Subsystem: Ascorbate and aldarate metabolism

1. 2-deoxy-D-gluconate 3-dehydrogenase, EC 1.1.1.125
   NAD + 2-Deoxy-D-gluconate ⇌ NADH + H+ + 3-Dehydro-2-deoxy-D-gluconate  (cytosol)
   Genes: 1613__SBML_DOTpSBML_DOT__peg_._809 or 1613__SBML_DOTpSBML_DOT__peg_._856
Subsystem: 2-deoxy-D-glucose 6-phosphate degradation

1. 1D-myo-Inositol 1-phosphate phosphohydrolase, EC 3.1.3.25
   H2O + Inositol 1-phosphate → Phosphate + L-Inositol  (cytosol)
   Genes: 1613__SBML_DOTpSBML_DOT__peg_._1535
2. 1D-myo-Inositol 4-phosphate phosphohydrolase, EC 3.1.3.25
   H2O + Inositol 4-phosphate → Phosphate + L-Inositol  (cytosol)
   Genes: 1613__SBML_DOTpSBML_DOT__peg_._1535
Subsystem: Inositol phosphate metabolism

1. N-(D-1-carboxyethyl)-beta-alanine:NAD+ oxidoreductase (beta-alanine-forming), EC 1.5.1.26
   H2O + NAD + beta-Alanopine ⇌ NADH + Pyruvate + H+ + beta-Alanine  (cytosol)
   Genes: 1613__SBML_DOTpSBML_DOT__peg_._1847
Subsystem: pyruvate fermentation to opines

1. L-Citrulline N5-carbamoyldihydrolase, EC 3.5.1.20
   H2O + 2 H+ + Citrulline ⇌ CO2 + NH3 + Ornithine  (cytosol)
   Genes: 1613__SBML_DOTpSBML_DOT__peg_._1909
Subsystem: L-proline biosynthesis II (from arginine)

1. rxn07312, EC 2.1.1.41
   S-Adenosyl-L-methionine + Cycloartenol ⇌ S-Adenosyl-homocysteine + H+ + 24-Methylenecycloartanol  (cytosol)
   Genes: 1613__SBML_DOTpSBML_DOT__peg_._1846
2. S-Adenosyl-L-methionine:zymosterol C-methyltransferase, EC 2.1.1.41
   S-Adenosyl-L-methionine + Zymosterol ⇌ S-Adenosyl-homocysteine + H+ + Fecosterol  (cytosol)
   Genes: 1613__SBML_DOTpSBML_DOT__peg_._1846
Subsystem: Steroid biosynthesis

1. sucrose:sucrose 1'-beta-D-fructosyltransferase, EC 2.4.1.99
   2 Sucrose ⇌ D-Glucose + 1F-beta-D-Fructosylsucrose  (cytosol)
   Genes: 1613__SBML_DOTpSBML_DOT__peg_._1179 or 1613__SBML_DOTpSBML_DOT__peg_._434
Subsystem: fructan biosynthesis

1. glycerol transport in/out via diffusion reversible
   Glycerol [cytosol] ⇌ Glycerol [extracellular]
   Genes: 1613__SBML_DOTpSBML_DOT__peg_._816
Subsystem: glycerol degradation I

1. ATP:3'-dephospho-CoA 5-triphosphoribosyltransferase, EC 2.4.2.52, 2.7.8.25
   ATP + Dephospho-CoA ⇌ Adenine + 2'-(5''-triphosphoribosyl)-3'-dephospho-CoA  (cytosol)
   Genes: 1613__SBML_DOTpSBML_DOT__peg_._1381
Subsystem: citrate lyase activation

1. rxn03762, EC 2.5.1.66
   L-Arginine + Glyceraldehyde3-phosphate ⇌ Phosphate + H+ + L-N2-(2-Carboxyethyl)arginine  (cytosol)
   Genes: 1613__SBML_DOTpSBML_DOT__peg_._1146 or 1613__SBML_DOTpSBML_DOT__peg_._1394
Subsystem: Clavulanic acid biosynthesis

1. Acylamide aminohydrolase, EC 3.5.1.4
   H2O + Benzamide → NH3 + Benzoate  (cytosol)
   Genes: 1613__SBML_DOTpSBML_DOT__peg_._1279
Subsystem: Aminobenzoate degradation

1. (S)-3-Hydroxybutanoyl-CoA:NADP+ oxidoreductase, EC 1.1.1.157, 1.1.1.36
   NADP + 3-Hydroxybutanoyl-CoA ⇌ NADPH + 2 H+ + Acetoacetyl-CoA  (cytosol)
   Genes: 1613__SBML_DOTpSBML_DOT__peg_._20
Subsystem: acetyl-CoA fermentation to butanoate II

1. acetyl-CoA:acetoacetyl-CoA C-acetyltransferase (thioester-hydrolysing, carboxymethyl-forming), EC 2.3.3.10, 4.1.3.5
   H2O + Acetyl-CoA + Acetoacetyl-CoA → CoA + H+ + HMG-CoA  (cytosol)
   Genes: 1613__SBML_DOTpSBML_DOT__peg_._1624
Subsystem: Synthesis and degradation of ketone bodies

1. D-glucose transport in via proton symport
   D-Glucose [extracellular] + H+ [extracellular] ⇌ D-Glucose [cytosol] + H+ [cytosol]
   Genes: 1613__SBML_DOTpSBML_DOT__peg_._826
Subsystem: 1,3-propanediol biosynthesis (engineered)

1. rxn07261, EC 2.7.8.1
   CMP + 2 H+ + Plasmenylethanolamine ⇌ CDPethanolamine + 1-Alkenyl-2-acylglycerol  (cytosol)
   Genes: 1613__SBML_DOTpSBML_DOT__peg_._1501
2. CDPethanolamine:1-alkyl-2-acylglycerol ethanolaminephosphotransferase, EC 2.7.8.1
   CDPethanolamine + 1-Alkyl-2-acylglycerol ⇌ CMP + 2 H+ + 1-Alkyl-2-acylglycerophosphoethanolamine  (cytosol)
   Genes: 1613__SBML_DOTpSBML_DOT__peg_._1501
Subsystem: Ether lipid metabolism

1. ATP:lipoate adenylyltransferase, EC 2.7.7.63
   ATP + Lipoate ⇌ PPi + Lipoyl-AMP  (cytosol)
   Genes: 1613__SBML_DOTpSBML_DOT__peg_._159 or 1613__SBML_DOTpSBML_DOT__peg_._1790 or 1613__SBML_DOTpSBML_DOT__peg_._787
Subsystem: Lipoic acid metabolism

1. UDP galactose:undecaprenyl-phosphate galactose phosphotransferase, EC 2.7.8.6
   UDP-galactose + Undecaprenylphosphate ⇌ UMP + alpha-D-Galactosyl-diphosphoundecaprenol  (cytosol)
   Genes: 1613__SBML_DOTpSBML_DOT__peg_._462
Subsystem: succinoglycan biosynthesis

1. rxn03921, EC 1.2.1.-
   H2O + NAD + 1-Hydroxy-2-naphthaldehyde ⇌ NADH + 2 H+ + 1-Hydroxy-2-naphthoate  (cytosol)
   Genes: 1613__SBML_DOTpSBML_DOT__peg_._1819
2. 2-formylbenzoate:NAD+ oxidoreductase, EC 1.2.1.78
   H2O + NAD + o-Formylbenzoic acid ⇌ NADH + 2 H+ + Phthalate  (cytosol)
   Genes: 1613__SBML_DOTpSBML_DOT__peg_._1819
Subsystem: Polycyclic aromatic hydrocarbon degradation

1. trans-3-Chloro-2-propene-1-ol:NAD+ oxidoreductase, EC 1.1.1.1
   NAD + trans-3-Chloro-2-propene-1-ol ⇌ NADH + H+ + 3-Chloroallyl aldehyde  (cytosol)
   Genes: 1613__SBML_DOTpSBML_DOT__peg_._1108 or 1613__SBML_DOTpSBML_DOT__peg_._1213 or 1613__SBML_DOTpSBML_DOT__peg_._1783 or 1613__SBML_DOTpSBML_DOT__peg_._573 or 1613__SBML_DOTpSBML_DOT__peg_._633
2. cis-3-Chloro-2-propene-1-ol:NAD+ oxidoreductase, EC 1.1.1.1
   NAD + cis-3-Chloro-2-propene-1-ol ⇌ NADH + H+ + cis-3-Chloroallyl aldehyde  (cytosol)
   Genes: 1613__SBML_DOTpSBML_DOT__peg_._1108 or 1613__SBML_DOTpSBML_DOT__peg_._1213 or 1613__SBML_DOTpSBML_DOT__peg_._1783 or 1613__SBML_DOTpSBML_DOT__peg_._573 or 1613__SBML_DOTpSBML_DOT__peg_._633
Subsystem: Chloroalkane and chloroalkene degradation

1. S-Adenosyl-L-methionine:5,7,4'-trihydroxyflavone 4'-O-methyltransferase, EC 2.1.1.75
   S-Adenosyl-L-methionine + Apigenin ⇌ S-Adenosyl-homocysteine + H+ + Acacetin  (cytosol)
   Genes: 1613__SBML_DOTpSBML_DOT__peg_._1051
Subsystem: Flavone and flavonol biosynthesis

1. Farnesyl diphosphate:Isopentenyl diphosphate farnesyl cistransferase, EC 2.5.1.-
   Isopentenyldiphosphate + Farnesyldiphosphate → PPi + H+ + trans,trans,cis-Geranylgeranyl diphosphate  (cytosol)
   Genes: 1613__SBML_DOTpSBML_DOT__peg_._1635
Subsystem: rubber biosynthesis

1. beta-alanyl-CoA ammonia-lyase (acryloyl-CoA-forming), EC 4.3.1.6
   beta-Alanyl-CoA ⇌ NH3 + Acrylyl-CoA  (cytosol)
   Genes: 1613__SBML_DOTpSBML_DOT__peg_._685
Subsystem: beta-Alanine metabolism

1. nitrite:NADP+ oxidoreductase, EC 1.7.1.2, 1.7.1.3
   H2O + NADP + Nitrite ⇌ NADPH + H+ + Nitrate  (cytosol)
   Genes: 1613__SBML_DOTpSBML_DOT__peg_._980
Subsystem: Nitrogen metabolism

1. glycine synthase, EC 1.4.4.2, 1.8.1.4, 2.1.2.10
   NAD + Glycine + Tetrahydrofolate ⇌ NADH + CO2 + NH3 + 5-10-Methylenetetrahydrofolate  (cytosol)
   Genes: 1613__SBML_DOTpSBML_DOT__peg_._1066
2. hydroxypyruvate carboxy-lyase (glycolaldehyde-forming), EC 4.1.1.40
   H+ + Hydroxypyruvate ⇌ CO2 + Glycolaldehyde  (cytosol)
   Genes: 1613__SBML_DOTpSBML_DOT__peg_._164
Subsystem: Glyoxylate and dicarboxylate metabolism

1. dimethylallyl-diphosphate:leachianone-G 2''-dimethylallyltransferase, EC 2.5.1.71
   DMAPP + Leachianone G ⇌ PPi + H+ + Sophoraflavanone G  (cytosol)
   Genes: 1613__SBML_DOTpSBML_DOT__peg_._306
Subsystem: sophoraflavanone G biosynthesis

1. rxn11040, EC 1.1.1.343, 1.1.1.44
   NAD + 6-Phospho-D-gluconate ⇌ NADH + CO2 + D-Ribulose5-phosphate  (cytosol)
   Genes: 1613__SBML_DOTpSBML_DOT__peg_._851
Subsystem: heterolactic fermentation

1. F(1)-ATPase, EC 3.6.3.14, 7.1.2.2
   ADP [cytosol] + Phosphate [cytosol] + 4 H+ [extracellular] ⇌ H2O [cytosol] + ATP [cytosol] + 3 H+ [cytosol]
   Genes: 1613__SBML_DOTpSBML_DOT__peg_._1388 and 1613__SBML_DOTpSBML_DOT__peg_._1389 and 1613__SBML_DOTpSBML_DOT__peg_._1390 and 1613__SBML_DOTpSBML_DOT__peg_._1391 and 1613__SBML_DOTpSBML_DOT__peg_._1392
Subsystem: ATP biosynthesis

1. alanine racemase, EC 5.1.1.1
   L-Alanine ⇌ D-Alanine  (cytosol)
   Genes: 1613__SBML_DOTpSBML_DOT__peg_._1157 or 1613__SBML_DOTpSBML_DOT__peg_._1177
2. D-AlanineD-Alanine ligase (ADP-forming), EC 6.3.2.4
   ATP + 2 D-Alanine → ADP + Phosphate + H+ + Ala-Ala  (cytosol)
Subsystem: D-Alanine metabolism

1. D-lactate dehydrogenase, EC 1.1.-.-, 1.1.2.4, 1.1.5.-
   D-Lactate + Ubiquinone-8 → Pyruvate + Ubiquinol-8  (cytosol)
   Genes: 1613__SBML_DOTpSBML_DOT__peg_._115 or 1613__SBML_DOTpSBML_DOT__peg_._1568 or 1613__SBML_DOTpSBML_DOT__peg_._865 or 1613__SBML_DOTpSBML_DOT__peg_._967
Subsystem: superpathway of methylglyoxal degradation

1. dihydronicotinamide adenine dinucleotide-coenzyme Q reductase, EC 1.6.5.2, 1.6.5.3, 1.6.5.9
   NADH + H+ + Ubiquinone-8 → NAD + Ubiquinol-8  (cytosol)
   Genes: 1613__SBML_DOTpSBML_DOT__peg_._98
Subsystem: aerobic respiration I (cytochrome c)

1. 2'-hydroxybiphenyl-2-sulfinate sulfohydrolase, EC 3.13.1.3
   H2O + 2'-Hydroxybiphenyl-2-sulfinate ⇌ Sulfite + 2-Biphenylol  (cytosol)
   Genes: 1613__SBML_DOTpSBML_DOT__peg_._1662
Subsystem: dibenzothiophene desulfurization

1. (3S)-3-Hydroxyacyl-CoA:NAD+ oxidoreductase, EC 1.1.1.35
   NAD + (Hydroxymethylphenyl)succinyl-CoA ⇌ NADH + H+ + Benzoylsuccinyl-CoA  (cytosol)
   Genes: 1613__SBML_DOTpSBML_DOT__peg_._20
Subsystem: Toluene degradation

1. violaxanthin-neoxanthin isomerase (epoxide-opening), EC 5.3.99.9
   Violaxanthin ⇌ Neoxanthin  (cytosol)
   Genes: 1613__SBML_DOTpSBML_DOT__peg_._1071 or 1613__SBML_DOTpSBML_DOT__peg_._1186 or 1613__SBML_DOTpSBML_DOT__peg_._1701
2. violaxanthin-neoxanthin isomerase (epoxide-opening), EC 5.3.99.9
   9'-cis-Neoxanthin ⇌ 9-cis-Violaxanthin  (cytosol)
   Genes: 1613__SBML_DOTpSBML_DOT__peg_._1071 or 1613__SBML_DOTpSBML_DOT__peg_._1186 or 1613__SBML_DOTpSBML_DOT__peg_._1701
Subsystem: Carotenoid biosynthesis

1. (Z)-phenylacetaldehyde-oxime hydro-lyase, EC 4.99.1.7
   (Z)-Phenylacetaldehyde oxime ⇌ H2O + Benzyl cyanide  (cytosol)
   Genes: 1613__SBML_DOTpSBML_DOT__peg_._1157
Subsystem: Cyanoamino acid metabolism

1. Trichloroethanol:NAD+ oxidoreductase, EC 1.1.1.1
   NADH + H+ + Chloral hydrate ⇌ H2O + NAD + Trichloroethanol  (cytosol)
   Genes: 1613__SBML_DOTpSBML_DOT__peg_._1108 or 1613__SBML_DOTpSBML_DOT__peg_._1213 or 1613__SBML_DOTpSBML_DOT__peg_._1783 or 1613__SBML_DOTpSBML_DOT__peg_._573 or 1613__SBML_DOTpSBML_DOT__peg_._633
Subsystem: Metabolism of xenobiotics by cytochrome P450

1. CMP-N-acetylneuraminate:alpha-N-acetylneuraminyl-2,3-beta-D-galactoside alpha-2,8-N-acetylneuraminyltransferase, EC 2.4.99.8
   CMP-N-acetylneuraminate + GM3 ⇌ CMP + H+ + GD3  (cytosol)
   Genes: 1613__SBML_DOTpSBML_DOT__peg_._280
Subsystem: Glycosphingolipid biosynthesis - ganglio series

1. S-methylmethionine homocysteine transmethylase, EC 2.1.1.10
   Homocysteine + S-Methyl-L-methionine ⇌ 2 L-Methionine + H+  (cytosol)
   Genes: 1613__SBML_DOTpSBML_DOT__peg_._1787
Subsystem: L-methionine salvage from L-homocysteine

1. 2-Isopentenyl-diphosphate:ATP delta2-isopentenyltransferase, EC 2.5.1.-, 2.5.1.112
   ATP + DMAPP ⇌ PPi + H+ + Isopentenyl-ATP  (cytosol)
   Genes: 1613__SBML_DOTpSBML_DOT__peg_._370
2. 2-Isopentenyl-diphosphate:ADP delta2-isopentenyltransferase, EC 2.5.1.-, 2.5.1.112
   ADP + DMAPP ⇌ PPi + H+ + Isopentenyl-ADP  (cytosol)
   Genes: 1613__SBML_DOTpSBML_DOT__peg_._370
Subsystem: Zeatin biosynthesis

1. rxn04658, EC 1.2.1.-
   NADPH + H+ + N2-Acetyl-L-aminoadipyl-delta-phosphate → NADP + Phosphate + N2-Acetyl-L-aminoadipate semialdehyde  (cytosol)
   Genes: 1613__SBML_DOTpSBML_DOT__peg_._1819
Subsystem: L-lysine biosynthesis V

1. (2E,6E)-farnesyl-diphosphate lyase [(3E,6E)-alpha-farnesene-forming], EC 4.2.3.46
   Farnesyldiphosphate ⇌ PPi + H+ + alpha-Farnesene  (cytosol)
   Genes: 1613__SBML_DOTpSBML_DOT__peg_._121
Subsystem: Sesquiterpenoid and triterpenoid biosynthesis

1. 5-fluorouridine monophosphate:diphosphate phospho-alpha-D-ribosyl-transferase, EC 2.4.2.10
   PRPP + 5-FU ⇌ PPi + 5-Fluorouridine monophosphate  (cytosol)
   Genes: 1613__SBML_DOTpSBML_DOT__peg_._1064
2. 5'-deoxy-5-fluorocytidine aminohydrolase, EC 3.5.4.5
   H2O + H+ + 5'-Deoxy-5-fluorocytidine ⇌ NH3 + Doxifluridine  (cytosol)
   Genes: 1613__SBML_DOTpSBML_DOT__peg_._283
Subsystem: Drug metabolism - other enzymes

1. AMID5, EC 3.5.1.4
   H2O + Acrylamide → NH3 + Acrylate  (cytosol)
   Genes: 1613__SBML_DOTpSBML_DOT__peg_._1279
Subsystem: Styrene degradation

1. methyloxaloacetate carboxy-lyase (2-oxobutanoate-forming), EC 4.1.1.3
   CO2 + 2-Oxobutyrate ⇌ H+ + Methyloxaloacetate  (cytosol)
   Genes: 1613__SBML_DOTpSBML_DOT__peg_._219
Subsystem: C5-Branched dibasic acid metabolism

1. 3,4-Dihydroxyphenylethyleneglycol:NAD+ oxidoreductase, EC 1.1.1.1
   NAD + 3,4-Dihydroxyphenylethyleneglycol ⇌ NADH + H+ + 3,4-Dihydroxymandelaldehyde  (cytosol)
   Genes: 1613__SBML_DOTpSBML_DOT__peg_._1108 or 1613__SBML_DOTpSBML_DOT__peg_._1213 or 1613__SBML_DOTpSBML_DOT__peg_._1783 or 1613__SBML_DOTpSBML_DOT__peg_._573 or 1613__SBML_DOTpSBML_DOT__peg_._633
Subsystem: Tyrosine metabolism

1. ATP:Sedoheptulose 7-phosphate 1-phosphotransferase, EC 2.7.1.11
   ATP + Sedoheptulose7-phosphate ⇌ ADP + H+ + Sedoheptulose 1,7-bisphosphate  (cytosol)
   Genes: 1613__SBML_DOTpSBML_DOT__peg_._379 or 1613__SBML_DOTpSBML_DOT__peg_._586
Subsystem: sedoheptulose bisphosphate bypass

1. D-glucose-6-phosphate:NADP+ 1-oxidoreductase, EC 1.1.1.363, 1.1.1.49
   NADP + D-glucose-6-phosphate ⇌ NADPH + H+ + 6-phospho-D-glucono-1-5-lactone  (cytosol)
   Genes: 1613__SBML_DOTpSBML_DOT__peg_._850
Subsystem: pentose phosphate pathway (oxidative branch) I

1. S-adenosyl-L-methionine:S-adenosyl-L-methionine 3-amino-3-carboxypropyltransferase, EC 2.5.1.43
   3 S-Adenosyl-L-methionine ⇌ 4 H+ + 3 5-Methylthioadenosine + Nicotianamine  (cytosol)
   Genes: 1613__SBML_DOTpSBML_DOT__peg_._1287
Subsystem: 2'-deoxymugineic acid phytosiderophore biosynthesis

1. 4-methyl-2-oxopentanoate:NAD+ oxidoreductase (CoA-mehtylpropanoylating), EC 1.2.1.25
   NAD + CoA + 4MOP → NADH + CO2 + Isovaleryl-CoA  (cytosol)
Subsystem: L-leucine degradation I

1. UDP-N-acetyl-D-mannosamine:N-acetyl-beta-D-glucosaminyldiphosphoundecaprenol beta-1,4-N-acetylmannosaminyltransferase, EC 2.4.1.187
   UDP-N-acetyl-D-mannosamine + Undecaprenyl diphospho N-acetyl-glucosamine → UDP + N-Acetyl-beta-D-mannosaminyl-1,4-N-acetyl-D- glucosaminyldiphosphoundecaprenol  (cytosol)
Subsystem: poly(ribitol phosphate) wall teichoic acid biosynthesis I (B. subtilis)

1. hydrogen-sulfide:NADP+ oxidoreductase, EC 1.8.1.2, 1.8.2.2
   3 NADPH + 3 H+ + Sulfite → 3 H2O + 3 NADP + H2S  (cytosol)
Subsystem: Sulfur metabolism

1. UDP-N-acetyl-D-glucosamine:undecaprenyl-phosphate N-acetyl-D-glucosamine phosphotransferase, EC 2.7.8.33
   UDP-N-acetylglucosamine + Undecaprenylphosphate → UMP + Undecaprenyl diphospho N-acetyl-glucosamine  (cytosol)
Subsystem: enterobacterial common antigen biosynthesis

1. (S)-3-methyl-2-oxopentanoate:NAD+ 2-oxidoreductase (CoA-methylbutanoylating), EC 1.2.1.-, 1.2.1.25
   NAD + CoA + 3MOP → NADH + CO2 + 2-Methylbutyryl-CoA  (cytosol)
Subsystem: L-isoleucine degradation I